Path2Models BMID000000140207: Lysine biosynthesis
Organism: Rickettsia prowazekii (strain Madrid E)
11 reactions and 10 genes.
The model assigns no subsystems; reactions are grouped by the KEGG pathway of their KEGG reaction, so a group may be only a fragment of its pathway. Arrows are two-way because the pipeline did not curate directions.

1. ATP:L-aspartate 4-phosphotransferase (MNXR861_i), EC 2.7.2.4
   ATP + L-aspartate(1-) <-> 4-phosphonato-L-aspartic acid(2-) + ADP  (intracellular)
   Genes: RP753
   KEGG R00480

2. L-Aspartate-4-semialdehyde:NADP+ oxidoreductase (phosphorylating) (MNXR832_i), EC 1.2.1.11
   H(+) + 4-phosphonato-L-aspartic acid(2-) + NADPH <-> L-aspartate 4-semialdehyde + NADP(+) + phosphate  (intracellular)
   Genes: RP316
   KEGG R02291

3. L-aspartate-4-semialdehyde hydro-lyase [adding pyruvate and cyclizing; (2S,4S)-4-hydroxy-2,3,4,5-tetrahydrodipicolinate-forming] (MNXR61396_i), EC 4.3.3.-, 4.3.3.7
   pyruvate + L-aspartate 4-semialdehyde <-> H(+) + H2O + (4S)-4-hydroxy-2,3,4,5-tetrahydro-(2S)-dipicolinate  (intracellular)
   Genes: RP429
   KEGG R10147

4. 2,3,4,5-Tetrahydrodipicolinate:NADP+ oxidoreductase (MNXR1556_i), EC 1.3.1.26
   H(+) + NADPH + (S)-2,3-dihydrodipicolinate <-> (S)-2,3,4,5-tetrahydrodipicolinate(2-) + NADP(+)  (intracellular)
   Genes: RP148
   KEGG R04199

5. 2,3,4,5-Tetrahydrodipicolinate:NAD+ oxidoreductase (MNXR15595_i), EC 1.3.1.26
   H(+) + NADH(2-) + (S)-2,3-dihydrodipicolinate <-> (S)-2,3,4,5-tetrahydrodipicolinate(2-) + NAD(+)  (intracellular)
   Genes: RP148
   KEGG R04198

6. Succinyl-CoA:2,3,4,5-tetrahydropyridine-2,6-dicarboxylate N-succinyltransferase (MNXR5036_i), EC 2.3.1.117
   H2O + (S)-2,3,4,5-tetrahydrodipicolinate(2-) + succinyl-CoA(5-) <-> CoA + L-2-succinylamino-6-oxoheptanedioate(3-)  (intracellular)
   Genes: RP194
   KEGG R04365

7. UDP-N-acetylmuramoyl-L-alanyl-D-glutamyl-meso-2,6-diaminoheptanedioate:D-alanyl-D-alanine ligase(ADP-forming) (MNXR5251_i), EC 6.3.2.10, 6.3.2.15
   H(+) + UDP-N-acetylmuramoyl-L-alanyl-D-glutamyl-6-carboxy-L-lysyl-D-alanyl-D-alanine + ADP + phosphate <-> UDP-N-acetylmuramoyl-L-alanyl-D-gamma-glutamyl-meso-2,6-diaminoheptanedioate(4-) + ATP + D-alanyl-D-alanine  (intracellular)
   Genes: RP596
   KEGG R04617

8. UDP-N-acetylmuramoyl-L-alanyl-D-glutamate:(L)-meso-2,6-diaminoheptanedioate gamma-ligase (ADP-forming) (MNXR5186_i), EC 6.3.2.13
   H(+) + UDP-N-acetylmuramoyl-L-alanyl-D-gamma-glutamyl-meso-2,6-diaminoheptanedioate(4-) + ADP + phosphate <-> ATP + meso-2,6-diaminopimelic acid dizwitterion + UDP-N-acetylmuramoyl-L-alanyl-D-glutamate(4-)  (intracellular)
   Genes: RP597
   KEGG R02788

9. LL-2,6-Diaminoheptanedioate 2-epimerase (MNXR1432_i), EC 5.1.1.7
   (2S,6S)-2,6-diaminopimelic acid dizwitterion <-> meso-2,6-diaminopimelic acid dizwitterion  (intracellular)
   Genes: RP415
   KEGG R02735

10. N-Succinyl-LL-2,6-diaminoheptanedioate amidohydrolase (MNXR4792_i), EC 3.5.1.18
   succinate(2-) + (2S,6S)-2,6-diaminopimelic acid dizwitterion <-> N-(3-carboxylatopropionyl)-LL-2,6-diaminopimelate(2-) + H2O  (intracellular)
   Genes: RP874
   KEGG R02734

11. 2-Hydroxybutane-1,2,4-tricarboxylate hydro-lyase (MNXR3441_i), EC 4.2.1.114, 4.2.1.36, 4.2.1.79
   H2O + but-1-ene-1,2,4-tricarboxylate <-> (2R)-homocitrate  (intracellular)
   Genes: RP799
   KEGG R03444